Folate biosynthesis in Lacticaseibacillus rhamnosus GG
Subsystem of 568703.30 (emmamglass/ProbioticsAndWomensHealth), a genome-scale metabolic model of Lacticaseibacillus rhamnosus GG. It holds 5 reactions and 2 genes.
The model file names no subsystems; reactions are grouped by the subsystem or pathway that their identifiers have in BiGG, VMH, KEGG or MetaCyc, so a group may be only a fragment of its pathway.
Gene identifiers with a prefix, such as fhw:RN87_10640, appear to be sequence matches in KEGG and can belong to other species.

- H2O + GTP => Formamidopyrimidine nucleoside triphosphate + H+ in the cytosol. Gtp 8,9-Hydrolase (EC 3.5.4.16), encoded by fhw:RN87_10640.
- H2O + Formamidopyrimidine nucleoside triphosphate <=> 2,5-Diaminopyrimidine nucleoside triphosphate + Formate + H+ in the cytosol. Formamidopyrimidine Nucleoside Triphosphate Amidohydrolase (EC 3.5.4.16), encoded by fhw:RN87_10640.
- 2,5-Diaminopyrimidine nucleoside triphosphate <=> 2,5-Diamino-6-(5'-triphosphoryl-3',4'-trihydroxy-2'-oxopentyl)- amino-4-oxopyrimidine in the cytosol. 2,5-Diaminopyrimidine Nucleoside Triphosphate Mutase (EC 3.5.4.16), encoded by fhw:RN87_10640.
- 2,5-Diamino-6-(5'-triphosphoryl-3',4'-trihydroxy-2'-oxopentyl)- amino-4-oxopyrimidine => 7,8-Dihydroneopterin 3'-triphosphate + H2O in the cytosol. 2-Amino-4-Hydroxy-6-(Erythro-1,2,3-Trihydroxypropyl) Dihydropteridine Triphosphate Hydrolase (EC 3.5.4.16), encoded by fhw:RN87_10640.
- Dihydropteroate + ATP + L-Glutamate => ADP + Phosphate + H+ + Dihydrofolate in the cytosol. 7,8-dihydrofolate synthetase (EC 6.3.2.12, 6.3.2.17), encoded by lrh:LGG_01262.